Cardiolipin Biosynthesis CL(i-12:0/a-15:0/a-13:0/i-13:0)[rac] (SMP0544268)

Organism: Bos taurus
Category: Metabolite Pathway / Metabolic
Propagated by homology from SMP0362544

Summary
Cardiolipin (CL) is an important component of the inner mitochondrial membrane where it constitutes about 20% of the total lipid composition. It is essential for the optimal function of numerous enzymes that are involved in mitochondrial energy metabolism (Wikipedia). Cardiolipin biosynthesis occurs mainly in the mitochondria, but there also exists an alternative synthesis route for CDP-diacylglycerol that takes place in the endoplasmic reticulum. This second route may supplement this pathway. All membrane-localized enzymes are coloured dark green in the image. First, dihydroxyacetone phosphate (or glycerone phosphate) from glycolysis is used by the cytosolic enzyme glycerol-3-phosphate dehydrogenase [NAD(+)] to synthesize sn-glycerol 3-phosphate. Second, the mitochondrial outer membrane enzyme glycerol-3-phosphate acyltransferase esterifies an acyl-group to the sn-1 position of sn-glycerol 3-phosphate to form 1-acyl-sn-glycerol 3-phosphate (lysophosphatidic acid or LPA). Third, the enzyme 1-acyl-sn-glycerol-3-phosphate acyltransferase converts LPA into phosphatidic acid (PA or 1,2-diacyl-sn-glycerol 3-phosphate) by esterifying an acyl-group to the sn-2 position of the glycerol backbone. PA is then transferred to the inner mitochondrial membrane to continue cardiolipin synthesis. Fourth, magnesium-dependent phosphatidate cytidylyltransferase catalyzes the conversion of PA into CDP-diacylglycerol. Fifth, CDP-diacylglycerol--glycerol-3-phosphate 3-phosphatidyltransferase synthesizes phosphatidylglycerophosphate (PGP). Sixth, phosphatidylglycerophosphatase and protein-tyrosine phosphatase dephosphorylates PGP to form phosphatidylglycerol (PG). Last, cardiolipin synthase catalyzes the synthesis of cardiolipin by transferring a phosphatidyl group from a second CDP-diacylglycerol to PG. It requires a divalent metal cation cofactor.

Proteins
Glycerol-3-phosphate dehydrogenase [NAD(+)], cytoplasmic (GPD1, Q5EA88); Glycerol-3-phosphate dehydrogenase [NAD(+)], cytoplasmic (GPD1, Q2HJE6); Phosphatidate cytidylyltransferase 2 (CDS2, A0JNC1); CDP-diacylglycerol--glycerol-3-phosphate 3-phosphatidyltransferase, mitochondrial (PGS1, Q2KJ28); Glycerol-3-phosphate acyltransferase; 1-Acyl-sn-glycerol-3-phosphate acyltransferase epsilon; Phosphatidylglycerophosphatase and protein-tyrosine phosphatase 1; Cardiolipin synthase

Genes in the diagram
GPAM, AGPAT4, PTPMT1, CRLS1

Metabolites
Anteisopentadecanoyl-CoA; CDP-DG(a-13:0/i-13:0); CDP-DG(i-12:0/a-15:0); Coenzyme A; Cytidine monophosphate; Cytidine triphosphate; Dihydroxyacetone phosphate; Glycerol 3-phosphate; Hydrogen Ion; Isododecanoyl-CoA; LysoPA(i-12:0/0:0); NAD; NADH; PA(i-12:0/a-15:0); PG(16:0/16:0); PGP(i-12:0/a-15:0); Phosphate; Pyrophosphate; Water

Reactions among these elements
1. Dihydroxyacetone phosphate + NADH => Glycerol 3-phosphate + NAD; catalysed by Glycerol-3-phosphate dehydrogenase [NAD(+)], cytoplasmic (GPD1)
2. Isododecanoyl-CoA + Glycerol 3-phosphate => Coenzyme A + LysoPA(i-12:0/0:0); catalysed by Glycerol-3-phosphate acyltransferase
3. LysoPA(i-12:0/0:0) + Anteisopentadecanoyl-CoA => PA(i-12:0/a-15:0) + Coenzyme A; catalysed by 1-Acyl-sn-glycerol-3-phosphate acyltransferase epsilon
4. Cytidine triphosphate + PA(i-12:0/a-15:0) => Pyrophosphate + CDP-DG(i-12:0/a-15:0); catalysed by Phosphatidate cytidylyltransferase 2
5. CDP-DG(i-12:0/a-15:0) + Glycerol 3-phosphate => PGP(i-12:0/a-15:0) + Cytidine monophosphate; catalysed by CDP-diacylglycerol--glycerol-3-phosphate 3-phosphatidyltransferase, mitochondrial

References
PMID 16305752, PMID 16276094, PMID 19393038